One subsystem of yl_perox_manipulated (erik40021/Modeling_iGEM), a genome-scale metabolic model of an organism or community that the file does not name: 55 reactions.

reaction | equation | compartment | EC | gene rule | PMID
aldehyde dehydrogenase phenylacetaldehyde NAD | H2O + Nicotinamide adenine dinucleotide + Phenylacetaldehyde -> 2 H + Nicotinamide adenine dinucleotide reduced + Phenylacetic_acid | cytoplasm | - | - | -
aldehyde dehydrogenase indole 3 acetaldehyde NAD mitochondrial | H2O + Nicotinamide adenine dinucleotide + Indole 3 acetaldehyde -> 2 H + Nicotinamide adenine dinucleotide reduced + Indole 3 acetate | mitochondrion | 1.2.1.3 | - | -
aldehyde dehydrogenase indole 3 acetaldehyde NADP mitochondrial | H2O + Nicotinamide adenine dinucleotide phosphate + Indole 3 acetaldehyde -> 2 H + Nicotinamide adenine dinucleotide phosphate reduced + Indole 3 acetate | mitochondrion | 1.2.1.5 | - | -
aldehyde dehydrogenase acetylaldehyde NAD mitochondrial | H2O + Nicotinamide adenine dinucleotide + Acetaldehyde -> 2 H + Nicotinamide adenine dinucleotide reduced + Acetate | mitochondrion | 1.2.1.3, 1.2.1.5 | - | -
aldehyde dehydrogenase acetaldehyde NADP | H2O + Nicotinamide adenine dinucleotide + Acetaldehyde -> 2 H + Nicotinamide adenine dinucleotide reduced + Acetate | cytoplasm | 1.2.1.-, 1.2.1.4, 1.2.1.5 | - | -
aldehyde dehydrogenase acetylaldehyde NADP mitochondrial | H2O + Nicotinamide adenine dinucleotide phosphate + Acetaldehyde -> 2 H + Nicotinamide adenine dinucleotide phosphate reduced + Acetate | mitochondrion | 1.2.1.-, 1.2.1.4, 1.2.1.5 | - | -
amidase | H2O + 2_Phenylacetamide -> Phenylacetic_acid + Ammonium | cytoplasm | 3.5.1.11, 3.5.1.4 | - | -
amidase | H2O + Indole 3 acetamide -> Indole 3 acetate + Ammonium | cytoplasm | 3.5.1.4 | - | -
catalase A peroxisomal | 2 Hydrogen_peroxide -> O2 + 2 H2O | peroxisome | 1.11.1.21, 1.11.1.6 | - | -
2 deoxy D arabino heptulosonate 7 phosphate synthetase mitochondrial | H2O + Phosphoenolpyruvate + D Erythrose 4 phosphate -> 2 Dehydro 3 deoxy D arabino heptonate 7 phosphate + Phosphate | mitochondrion | 2.5.1.54 | - | -
diamine transaminase | Acetyl_CoA + Spermine -> H + Coenzyme_A + N1_Acetylspermine | cytoplasm | 2.3.1.57 | - | -
poylamine oxidase | H2O + O2 + N1_Acetylspermine -> Hydrogen_peroxide + N1_Acetylspermidine + 3_Aminopropanal | cytoplasm | 1.5.3.16 | - | -
polyamine oxidase | H2O + O2 + N1_Acetylspermidine -> N_Acetylputrescine + Hydrogen_peroxide + 3_Aminopropanal | cytoplasm | - | - | -
catalase | 2 Hydrogen_peroxide -> 2 H2O + O2 | cytoplasm | 1.11.1.21, 1.11.1.6 | - | -
Indole 3 pyruvate decarboxylase | H + Indolepyruvate <-> CO2 + Indole 3 acetaldehyde | cytoplasm | 4.1.1.43, 4.1.1.74 | - | -
aldehyde dehydrogenase indole 3 acetaldehyde NADP | H2O + Nicotinamide adenine dinucleotide phosphate + Indole 3 acetaldehyde -> 2 H + Nicotinamide adenine dinucleotide phosphate reduced + Indole 3 acetate | cytoplasm | 1.2.1.5 | - | -
Phenylalanyl tRNA synthetase | ATP + L_Phenylalanine + tRNA Phe -> AMP + Diphosphate + L Phenylalanyl tRNA Phe | cytoplasm | 6.1.1.20 | - | -
phenylalanyl tRNA synthetase mitochondrial | ATP + L_Phenylalanine + tRNA Phe -> AMP + Diphosphate + L Phenylalanyl tRNA Phe | mitochondrion | 6.1.1.20 | - | -
3 deoxy D arabino heptulosonate 7 phosphate synthetase | H2O + Phosphoenolpyruvate + D Erythrose 4 phosphate -> Phosphate + 2 Dehydro 3 deoxy D arabino heptonate 7 phosphate | cytoplasm | 2.5.1.54 | - | -
3 dehydroquinate synthase | 2 Dehydro 3 deoxy D arabino heptonate 7 phosphate -> Phosphate + 3_Dehydroquinate | cytoplasm | 4.2.3.4 | - | -
3 dehydroquinate dehydratase irreversible | 3_Dehydroquinate -> H2O + 3_Dehydroshikimate | cytoplasm | 4.2.1.10 | - | -
shikimate dehydrogenase | H + Nicotinamide adenine dinucleotide phosphate reduced + 3_Dehydroshikimate -> Nicotinamide adenine dinucleotide phosphate + Shikimate | cytoplasm | - | - | -
shikimate kinase | ATP + Shikimate -> H + ADP + Shikimate 5 phosphate | cytoplasm | 2.7.1.71 | - | -
3 phosphoshikimate 1 carboxyvinyltransferase irreversible | Phosphoenolpyruvate + Shikimate 5 phosphate -> Phosphate + 5 O 1 Carboxyvinyl 3 phosphoshikimate | cytoplasm | - | - | -
chorismate synthase | 5 O 1 Carboxyvinyl 3 phosphoshikimate -> Phosphate + chorismate | cytoplasm | 4.2.3.5 | - | -
chorismate mutase | chorismate -> Prephenate | cytoplasm | 5.4.99.5 | - | -
prephenate dehydrogenase | Nicotinamide adenine dinucleotide + Prephenate -> 3 4 Hydroxyphenyl pyruvate + CO2 + Nicotinamide adenine dinucleotide reduced | cytoplasm | 1.3.1.12 | - | -
4 Hydroxyphenylpyruvateoxygen oxidoreductase | 3 4 Hydroxyphenyl pyruvate + O2 -> CO2 + Homogentisate | cytoplasm | 1.13.11.27 | - | -
Homogentisateoxygen 1 2 oxidoreductase decyclizing | O2 + Homogentisate -> H + 4_Maleylacetoacetate | cytoplasm | 1.13.11.5 | - | -
maleylacetoacetate isomerase | 4_Maleylacetoacetate -> 4_Fumarylacetoacetate | cytoplasm | 5.2.1.2 | - | -
fumarylacetoacetase | H2O + 4_Fumarylacetoacetate -> H + Fumarate + Acetoacetate | cytoplasm | 3.7.1.2 | - | -
tyrosine transaminase | 2_Oxoglutarate + L_Tyrosine <-> 3 4 Hydroxyphenyl pyruvate + L_Glutamate | cytoplasm | 2.6.1.1, 2.6.1.5, 2.6.1.57 | - | -
tyrosine transaminase irreversible | 3 4 Hydroxyphenyl pyruvate + L_Glutamate -> 2_Oxoglutarate + L_Tyrosine | cytoplasm | 2.6.1.1, 2.6.1.5, 2.6.1.57 | - | - Closed in the default model.
phenylalanine transaminase | 2_Oxoglutarate + L_Phenylalanine <-> L_Glutamate + Phenylpyruvate | cytoplasm | 2.6.1.1, 2.6.1.5, 2.6.1.57 | - | -
tyrosyl tRNA synthetase | ATP + L_Tyrosine + tRNA Tyr -> AMP + Diphosphate + L Tyrosyl tRNA Tyr | cytoplasm | 6.1.1.1 | - | -
prephenate dehydrogenase NADP | Nicotinamide adenine dinucleotide phosphate + Prephenate -> Nicotinamide adenine dinucleotide phosphate reduced + 3 4 Hydroxyphenyl pyruvate + CO2 | cytoplasm | 1.3.1.13 | - | -
prephenate dehydratase | H + Prephenate -> H2O + CO2 + Phenylpyruvate | cytoplasm | 4.2.1.51, 4.2.1.91 | - | -
Spermidine acetyltransferase | Acetyl_CoA + Spermidine -> H + Coenzyme_A + N1_Acetylspermidine | cytoplasm | 2.3.1.57 | - | -
Tryptophanyl tRNA synthetase mitochondrial | ATP + tRNA Trp + L_Tryptophan -> AMP + Diphosphate + L Tryptophanyl tRNA Trp | mitochondrion | 6.1.1.2 | - | -
tyrosine transaminase mitochondrial | 2_Oxoglutarate + L_Tyrosine <-> 3 4 Hydroxyphenyl pyruvate + L_Glutamate | mitochondrion | - | - | -
tyrosine transaminase peroxisomal | 2_Oxoglutarate + L_Tyrosine <-> 3 4 Hydroxyphenyl pyruvate + L_Glutamate | peroxisome | - | - | -
tyrosyl tRNA synthetase mitochondrial | ATP + L_Tyrosine + tRNA Tyr -> AMP + Diphosphate + L Tyrosyl tRNA Tyr | mitochondrion | 6.1.1.1 | - | -
3 hydroxyanthranilate 3 4 dioxygenase | O2 + 3_Hydroxyanthranilate -> H + 2 Amino 3 carboxymuconate semialdehyde | cytoplasm | 1.13.11.6 | - | -
picolinic acid decarboxylase | H + 2 Amino 3 carboxymuconate semialdehyde -> CO2 + 2 Aminomuconate 6 semialdehyde | cytoplasm | 4.1.1.45 | - | -
aminomuconate semialdehyde dehydrogenase | H2O + Nicotinamide adenine dinucleotide + 2 Aminomuconate 6 semialdehyde -> 2 H + Nicotinamide adenine dinucleotide reduced + 2_Aminomuconate | cytoplasm | 1.2.1.32 | - | -
N Formyl L kynurenine amidohydrolase | H2O + L_Formylkynurenine -> H + Formate + L_Kynurenine | cytoplasm | 3.5.1.9 | - | -
kynureninase | H2O + L_Kynurenine -> H + L_Alanine + Anthranilate | cytoplasm | 3.7.1.3 | - | -
anthranilate phosphoribosyltransferase | 5 Phospho alpha D ribose 1 diphosphate + Anthranilate -> Diphosphate + N 5 Phospho D ribosyl anthranilate | cytoplasm | 2.4.2.18 | - | -
phosphoribosylanthranilate isomerase irreversible | N 5 Phospho D ribosyl anthranilate -> 1 2 Carboxyphenylamino 1 deoxy D ribulose 5 phosphate | cytoplasm | 5.3.1.24 | - | -
indole 3 glycerol phosphate synthase | H + 1 2 Carboxyphenylamino 1 deoxy D ribulose 5 phosphate -> H2O + CO2 + C 3 Indolyl glycerol 3 phosphate | cytoplasm | 4.1.1.48 | - | -
tryptophan synthase indoleglycerol phosphate | L_Serine + C 3 Indolyl glycerol 3 phosphate -> H2O + L_Tryptophan + Glyceraldehyde 3 phosphate | cytoplasm | 4.2.1.20 | - | -
L Tryptophanoxygen 2 3 oxidoreductase decyclizing | O2 + L_Tryptophan -> L_Formylkynurenine | cytoplasm | 1.13.11.11, 1.13.11.52 | - | -
Tryptophanyl tRNA synthetase | ATP + L_Tryptophan + tRNA Trp -> AMP + Diphosphate + L Tryptophanyl tRNA Trp | cytoplasm | 6.1.1.2 | - | -
kynurenine 3 monooxygenase | H + Nicotinamide adenine dinucleotide phosphate reduced + O2 + L_Kynurenine -> H2O + Nicotinamide adenine dinucleotide phosphate + 3 Hydroxy L kynurenine | cytoplasm | 1.14.13.9 | - | -
3 Hydroxy L kynurenine hydrolase | H2O + 3 Hydroxy L kynurenine -> 3_Hydroxyanthranilate + L_Alanine | cytoplasm | 3.7.1.3 | - | -

Subsystem: Tyrosine Tryptophan and Phenylalanine Metabolism